One subsystem of 59310.49 (emmamglass/ProbioticsAndWomensHealth), a genome-scale metabolic model of Streptococcus macedonicus: 6 reactions and 6 genes.
The model file names no subsystems; reactions are grouped by the subsystem or pathway that their identifiers have in BiGG, VMH, KEGG or MetaCyc, so a group may be only a fragment of its pathway.
Identifiers like lagg:B0E33_10030 are KEGG genes, often of other species, which seem to stand in for this genome's matching genes.

1. Indole Acetamide Hydrolase, EC 3.5.1.4
   Indole-3-acetamide + H2O -> Indoleacetate + NH3  (cytosol)
   Genes: lagg:B0E33_10030 or fbt:D770_25305 or vei:Veis_0353

2. 2-Aminomuconate Aminohydrolase, EC 3.5.99.5
   o-Aminomuconate + H2O -> NH3 + 4-Oxalocrotonate  (cytosol)
   Genes: mmai:sS8_3505

3. 2-Amino-3-carboxymuconate semialdehyde carboxy-lyase, EC 4.1.1.45
   2-Amino-3-carboxymuconate semialdehyde + H+ -> 2-Aminomuconate semialdehyde + CO2  (cytosol)
   Genes: stb:SGPB_0737

4. Arylformamidase, EC 3.5.1.9
   N-Formylkynurenine + H2O <-> L-Kynurenine + Formate + H+  (cytosol)
   Genes: smu:SMU_1172c

5. Aryl-formylamine amidohydrolase, EC 3.5.1.9
   5-Hydroxy-N-formylkynurenine + H2O <-> 5-Hydroxykynurenine + Formate + H+  (cytosol)
   Genes: smu:SMU_1172c

6. N-Formylanthranilate amidohydrolase, EC 3.5.1.9
   Formylanthranilate + H2O <-> Formate + H+ + Anthranilate  (cytosol)
   Genes: smu:SMU_1172c

Subsystem: Tryptophan metabolism